Organism: Bos taurus
Category: Metabolite Pathway / Metabolic
Propagated by homology from SMP0025713

Summary
A triglyceride (TG, triacylglycerol, TAG, or triacylglyceride) is an ester derived from glycerol and three fatty acids. Triglycerides are the main constituents of body fat in humans and other animals, as well as vegetable fat. They are also present in the blood to enable the bidirectional transference of adipose fat and blood glucose from the liver, and are a major component of human skin oils. (Wikipedia) De novo biosynthesis of triglycerides is also known as the phosphatidic acid pathway, and it is mainly associated with the liver and adipose tissue. All membrane-localized enzymes are coloured dark green in the image. First, dihydroxyacetone phosphate (or glycerone phosphate) from glycolysis is used by the cytosolic enzyme glycerol-3-phosphate dehydrogenase [NAD(+)] to synthesize sn-glycerol 3-phosphate. Second, the mitochondrial outer membrane enzyme glycerol-3-phosphate acyltransferase esterifies an acyl-group to the sn-1 position of sn-glycerol 3-phosphate to form 1-acyl-sn-glycerol 3-phosphate (lysophosphatidic acid or LPA). The next three steps are localized to the endoplasmic reticulum membrane. The enzyme 1-acyl-sn-glycerol-3-phosphate acyltransferase converts LPA into phosphatidic acid (1,2-diacyl-sn-glycerol 3-phosphate) by esterifying an acyl-group to the sn-2 position of the glycerol backbone. Next, magnesium-dependent phosphatidate phosphatase catalyzes the conversion of phosphatidic acid into diacylglycerol. Last, the enzyme diacylglycerol O-acyltransferase synthesizes triacylglycerol from diacylglycerol and a fatty acyl-CoA.

Proteins
Glycerol-3-phosphate dehydrogenase [NAD(+)], cytoplasmic (GPD1, Q5EA88)

Metabolites
Coenzyme A; DG(18:3(9Z,12Z,15Z)/18:3(6Z,9Z,12Z)/0:0); Dihydroxyacetone phosphate; Docosahexaenoyl-CoA; Glycerol 3-phosphate; Hydrogen Ion; LysoPA(18:3(9Z,12Z,15Z)/0:0); NAD; NADH; PA(18:3(9Z,12Z,15Z)/18:3(6Z,9Z,12Z)); Phosphate; TG(18:3(9Z,12Z,15Z)/18:3(6Z,9Z,12Z)/22:6(4Z,7Z,10Z,13Z,16Z,19Z)); Water; α-Linolenoyl-CoA; γ-Linolenoyl-CoA

Reactions among these elements
1. Dihydroxyacetone phosphate + NADH => Glycerol 3-phosphate + NAD; enzyme: Glycerol-3-phosphate dehydrogenase [NAD(+)], cytoplasmic (GPD1)
2. α-Linolenoyl-CoA + Glycerol 3-phosphate => Coenzyme A + LysoPA(18:3(9Z,12Z,15Z)/0:0); enzyme: Glycerol-3-phosphate acyltransferase (GNPAT)
3. LysoPA(18:3(9Z,12Z,15Z)/0:0) + γ-Linolenoyl-CoA => Coenzyme A + PA(18:3(9Z,12Z,15Z)/18:3(6Z,9Z,12Z)); enzyme: 1-Acyl-sn-glycerol-3-phosphate acyltransferase
4. PA(18:3(9Z,12Z,15Z)/18:3(6Z,9Z,12Z)) + Water => DG(18:3(9Z,12Z,15Z)/18:3(6Z,9Z,12Z)/0:0) + Phosphate; enzyme: Phosphatidate phosphatase
5. DG(18:3(9Z,12Z,15Z)/18:3(6Z,9Z,12Z)/0:0) + Docosahexaenoyl-CoA => TG(18:3(9Z,12Z,15Z)/18:3(6Z,9Z,12Z)/22:6(4Z,7Z,10Z,13Z,16Z,19Z)) + Coenzyme A; enzyme: Diacylglycerol O-acyltransferase

References
PMID 16305752, PMID 16276094, PMID 11860120, PMID 19393038, PMID 11827942, PMID 12077321

Pathway: De Novo Triacylglycerol Biosynthesis TG(18:3(9Z,12Z,15Z)/18:3(6Z,9Z,12Z)/22:6(4Z,7Z,10Z,13Z,16Z,19Z)) (SMP0157918)